Histidine metabolism in Bifidobacterium animalis subsp. lactis BLC1
Subsystem of 1075106.4 (emmamglass/ProbioticsAndWomensHealth), a genome-scale metabolic model of Bifidobacterium animalis subsp. lactis BLC1. It holds 9 reactions and 10 genes.
The model file names no subsystems; reactions are grouped by the subsystem or pathway that their identifiers have in BiGG, VMH, KEGG or MetaCyc, so a group may be only a fragment of its pathway.
The model names genes by KEGG entries, such as bla:BLA_0803. These are probably homologs, not this organism's own genes.

- L-Histidinol + NAD <-> NADH + H+ + L-Histidinal in the cytosol. Histidinol dehydrogenase (EC 1.1.1.23), encoded by bla:BLA_0803.
- L-Histidinal + H2O + NAD <-> L-Histidine + NADH + 2 H+ in the cytosol. Histidinal dehydrogenase (EC 1.1.1.23), encoded by bla:BLA_0803.
- ATP + PRPP -> Phosphoribosyl-ATP + PPi + H+ in the cytosol. Phosphoribosyladenosine Triphosphate:Pyrophosphate Phosphoribosyltransferase (EC 2.4.2.17), encoded by bla:BLA_1315.
- H2O + Phosphoribosyl-ATP -> PPi + 2 H+ + Phosphoribosyl-AMP in the cytosol. Phosphoribosyl-Atp Pyrophosphatase (EC 3.6.1.31), encoded by vff:VITFI_CDS0187 or bla:BLA_1314.
- Phosphoribosyl-AMP + H2O <-> phosphoribosylformiminoaicar-phosphate in the cytosol. 1-(5-phospho-D-ribosyl)-AMP 1,6-hydrolase (EC 3.5.4.19), encoded by bla:BLA_1305 or vff:VITFI_CDS0187.
- phosphoribosylformiminoaicar-phosphate <-> phosphoribulosylformimino-AICAR-phosphate in the cytosol. 1-(5-Phosphoribosyl)-5-[(5-Phosphoribosylamino)Methylideneamino]Imidazole-4-Carboxamide Ketol-Isomerase (EC 5.3.1.16), encoded by mta:Moth_2032.
- L-Glutamine + phosphoribulosylformimino-AICAR-phosphate -> AICAR + L-Glutamate + H+ + D-erythro-imidazol-glycerol-phosphate in the cytosol. GLUTAMIDOTRANS-RXN (EC 2.4.2.-, 4.1.3.-, 4.3.2.10), encoded by bla:BLA_0799 or bla:BLA_1304.
- L-Glutamate + imidazole acetol-phosphate <-> L-histidinol-phosphate + 2-Oxoglutarate in the cytosol. 5-Amino-2-oxopentanoate:2-oxoglutarate aminotransferase (EC 2.6.1.9), encoded by blw:W7Y_1228.
- D-erythro-imidazol-glycerol-phosphate -> imidazole acetol-phosphate + H2O in the cytosol. D-erythro-1-(Imidazol-4-yl)glycerol 3-phosphate hydro-lyase (EC 4.2.1.19), encoded by bla:BLA_0801.